One subsystem of Acinetobacter (asaldivar93/cobra), a genome-scale metabolic model of an organism or community that the file does not name: 122 reactions and 275 genes.
The model file names no subsystems; reactions are grouped by the subsystem or pathway that their identifiers have in BiGG, VMH, KEGG or MetaCyc, so a group may be only a fragment of its pathway.

- Nicotinamide adenine dinucleotide - reduced [cytosol] + PROTON [cytosol] + a ( 2-trans-11-cis)-octadeca-2,11-dienoyl-[acyl-carrier protein] [cytosol] <-> Cis-octadec-11-enoyl-[acyl-carrier protein] (n-C18:1) [periplasm] + Nicotinamide adenine dinucleotide [cytosol]. _RXN_9558, encoded by EG11528.
- C6 [cytosol] <-> CPD-17927 [periplasm] + Di trans poly cis Undecaprenyl diphosphate [periplasm]. _RXN_16650, encoded by EG10748 or EG10605 or G7322 or G7668.
- Ubiquinone [intramembrane] + 2 Hydroxidodioxidosulfidosulfate(1-) [cytosol] -> Tetrathionate [cytosol] + Ubiquinol [intramembrane]. _1852_RXN, encoded by G-9553 or G-9552.
- (S)-Dihydroorotate [cytosol] + Ubiquinone [intramembrane] <-> Ubiquinol [intramembrane] + Orotate [cytosol]. _DIHYDROOROTATE_DEHYDROGENASE_RXN, encoded by EG10807 or AT5G23300.
- L-Lactate [cytosol] + Ubiquinone [intramembrane] -> Ubiquinol [intramembrane] + Pyruvate [cytosol]. _L_LACTDEHYDROGFMN_RXN, encoded by EG11963.
- PYRUVATE [extracellular] <-> Pyruvate [cytosol]. _EX_PYRUVATE, no gene assigned.
- D-Lactate [cytosol] + Ubiquinone [intramembrane] -> Ubiquinol [intramembrane] + Pyruvate [cytosol]. _RXN_20917, no gene assigned.
- D-Glucose [cytosol] + Ubiquinone [intramembrane] <-> Ubiquinol [intramembrane] + D Glucono 1 5 lactone [cytosol]. _RXN0_6373, encoded by EG10369.
- 3'-phosphoadenosine 5'-{3-[(3R)-4-({3-[(2-{[(2E)-4-carboxybut-2-enoyl]sulfanyl}ethyl)amino]-3-oxopropyl}amino)-3-hydroxy-2,2-dimethyl-4-oxobutyl] dihydrogen diphosphate} [cytosol] + PROTON [cytosol] + Sodium [cytosol] -> CO2 [cytosol] + Crotonoyl-CoA [cytosol] + Sodium [periplasm]. _RXN_19739, encoded by G-637 or G-636 or G-635 or G-634.
- Ubiquinone [intramembrane] + Nicotinamide adenine dinucleotide - reduced [cytosol] + 5 PROTON [cytosol] <-> Nicotinamide adenine dinucleotide [cytosol] + Ubiquinol [intramembrane] + 4 PROTON [periplasm]. _NADH_DEHYDROG_A_RXN, encoded by AT4G20150 or AT2G31490 or AT2G27730 or AT2G42310 or AT3G57785 or AT5G63510 or AT3G48680 or AT1G47260 or AT5G66510 or AT3G47930 or ATMG00516 or ATMG01120 or ATMG00665 or ATMG00513 or ATMG00060 or ATMG00510 or AT1G49140 or ATMG00070 or AT5G52840 or AT3G08610 or AT2G47690 or AT4G16450 or AT2G02050 or AT3G12260 or AT3G03100 or AT2G33220 or AT5G67590 or AT5G11770 or AT1G79010 or AT4G02580 or AT2G20360 or AT5G08530 or AT5G37510 or SYNPCC7942_1743 or SYNPCC7942_1344 or SYNPCC7942_1182 or SYNPCC7942_1181 or SYNPCC7942_1982 or SYNPCC7942_2234 or SYNPCC7942_0413 or SYNPCC7942_1345 or SYNPCC7942_1346 or SYNPCC7942_1180 or SYNPCC7942_1415 or SYNPCC7942_1343 or SYNPCC7942_1976 or SYNPCC7942_1977 or SYNPCC7942_2092 or SYNPCC7942_2091 or SYNPCC7942_2093 or SYNPCC7942_2094 or HS08459 or HS11253 or HS09641 or HS03332 or HS03864 or HS07258 or HS09799 or HS09048 or G66-32694 or HS08339 or HS00422 or HS00036 or HS00035 or HS00034 or HS00033 or HS00032 or HS00031 or HS00030 or HS00112 or HS05364 or HS03370 or HS16402 or HS05385 or HS06589 or HS04297 or HS09632 or HS00037 or HS05206 or G66-33023 or HS10204 or HS05539 or HS04875 or HS14193 or HS06786 or HS07466 or HS09335 or HS01908 or HS09208 or HS06175 or HS00843 or HS04271 or HS01679 or HS09306 or HS03223 or HS07729 or EG12083 or EG12084 or EG12086 or EG11774 or EG12087 or EG12089 or EG12093 or EG11773 or EG12092 or EG12091 or EG12090 or EG12088 or EG12082.
- Ubiquinone [intramembrane] + ETF-Reduced [cytosol] <-> Ubiquinol [intramembrane] + ETF-Oxidized [cytosol] + PROTON [cytosol]. _RXN66_550, encoded by HS10326.
- ADP [cytosol] + Phosphate [cytosol] + 4 PROTON [periplasm] -> ATP [cytosol] + H2O [cytosol] + 3 PROTON [cytosol]. _ATP_cy_syn, no gene assigned.
- Methane [extracellular] <-> Methane [periplasm]. _EX_CH4, no gene assigned.
- Methane [periplasm] + Ubiquinol [intramembrane] + O2 [cytosol] -> Ubiquinone [intramembrane] + Methanol [periplasm] + H2O [periplasm]. _RXN_12219, encoded by G-2941 or G-2943 or G-2945.
- 2 Cytochromes-C-Oxidized [periplasm] + Methanol [periplasm] -> 2 a reduced c-type cytochrome [periplasm] + Formaldehyde [cytosol] + 2 PROTON [cytosol]. _RXN_2861, encoded by G-2982 or G-2981 or G-2984 or G-2983 or G-2988 or G-2987.
- Nicotinate [cytosol] + 2 Cytochromes-C-Oxidized [periplasm] + H2O [cytosol] <-> 6-Hydroxynicotinate [cytosol] + 2 PROTON [cytosol] + 2 a reduced c-type cytochrome [periplasm]. _NICOTINATE_DEHYDROGENASE_RXN, encoded by G1G01-4212 or G1G01-4213.
- 8 PROTON [cytosol] + O2 [cytosol] + 4 a reduced c-type cytochrome [periplasm] -> 4 PROTON [periplasm] + 2 H2O [cytosol] + 4 Cytochromes-C-Oxidized [periplasm]. _CYTOCHROME_C_OXIDASE_RXN, encoded by G-80517 or G-80518 or G-80513 or G-80514 or G-80515 or G-80516 or AT4G37830 or AT2G47380 or AT3G15640 or AT1G80230 or ATMG00730 or ATMG00160 or ATMG01360 or Q0045 or Q0250 or Q0275 or YGL187C or YNL052W or YHR051W or YMR256C or YLR395C or YDL067C or YLR038C or YGL191W or BSU14920 or BSU14910 or BSU14900 or BSU14890 or HS00026 or HS00027 or HS00028 or HS05494 or HS11312 or HS06090 or HS03462 or HS05010 or HS09158 or HS03606 or HS05498 or HS05077 or HS11040 or HS08711 or G-12464 or G-12465 or G-12466.
- 2 Cytochromes-C-Oxidized [periplasm] + Sulfite [cytosol] + H2O [cytosol] -> 2 a reduced c-type cytochrome [periplasm] + 2 PROTON [cytosol] + Sulfate [cytosol]. _SULFITE_DEHYDROGENASE_RXN, encoded by G-9518 or G-9517.
- Hydroxylamine [cytosol] + H2O [cytosol] + 4 Cytochromes-C-Oxidized [periplasm] -> 4 a reduced c-type cytochrome [periplasm] + 5 PROTON [cytosol] + Nitrite [cytosol]. _HAONITRO_RXN, encoded by G-17991 or G-3842 or G-3841 or G-15259 or G-15258 or G-2864.
- Nitrate [periplasm] + Nitrite [cytosol] <-> Nitrate [cytosol] + Nitrite [periplasm]. _TRANS_RXN0_239, encoded by EG10642 or EG12153.
- Nitrate [cytosol] + Ubiquinol [intramembrane] -> Ubiquinone [intramembrane] + Nitrite [cytosol] + H2O [cytosol]. _RXN_11236, encoded by G-252 or G-251 or G-10240. Closed in the default model.
- 2 Cytochromes-C-Oxidized [periplasm] + Ubiquinol [intramembrane] -> Ubiquinone [intramembrane] + 2 a reduced c-type cytochrome [periplasm] + 4 PROTON [periplasm]. _11022_RXN, encoded by GQT-5779 or GQT-5777 or GQT-5778 or GQT-5776 or AT3G02090 or AT1G51980 or AT5G13430 or AT3G27240 or ATMG00220 or G-15262 or G3O-31243 or HS00029 or HS11349 or HS09867 or HS00277 or HS06753 or HS10708 or HS08128 or HS09077 or HS15855 or HS05111.
- Methanol [extracellular] <-> Methanol [periplasm]. _EX_METOH, no gene assigned.
- Methanol [periplasm] <-> Methanol [cytosol]. _EX_METOH_1, no gene assigned.
- Methane [periplasm] + Nicotinamide adenine dinucleotide - reduced [cytosol] + O2 [cytosol] + PROTON [cytosol] -> Methanol [cytosol] + Nicotinamide adenine dinucleotide [cytosol] + H2O [cytosol]. _METHANE_MONOOXYGENASE_RXN, encoded by G-2923 or G-2922 or G-2921 or G-2924 or G-2925 or G-2926 or G-2932 or G-2931 or G-2930 or G-2929 or G-2928 or G-2927. Closed in the default model.
- O2 [extracellular] <-> O2 [cytosol]. _EX_O2, no gene assigned.
- Nitrate [extracellular] <-> Nitrate [periplasm]. _EX_NO3_1, no gene assigned.
- Nitrate [periplasm] + ATP [cytosol] + H2O [cytosol] -> Nitrate [cytosol] + ADP [cytosol] + Phosphate [cytosol] + PROTON [cytosol]. _EX_NO3, no gene assigned.
- PROTON [periplasm] + Phosphate [extracellular] -> PROTON [cytosol] + Phosphate [cytosol]. _EX_Pi, no gene assigned.
- Fe2+ [extracellular] + PROTON [periplasm] -> Fe2+ [cytosol] + PROTON [cytosol]. _EX_FE_2, no gene assigned.
- Sodium [extracellular] + PROTON [periplasm] -> Sodium [cytosol] + PROTON [cytosol]. _EX_NA_, no gene assigned.
- Magnesium [extracellular] + PROTON [periplasm] -> Magnesium [cytosol] + PROTON [cytosol]. _EX_MG_2, no gene assigned.
- Co2+ [extracellular] + PROTON [periplasm] -> Co2+ [cytosol] + PROTON [cytosol]. _EX_CO_2, no gene assigned.
- Chloride [extracellular] + PROTON [periplasm] -> Chloride [cytosol] + PROTON [cytosol]. _EX_CL_, no gene assigned.
- Sulfate [extracellular] + ATP [cytosol] + H2O [cytosol] -> Sulfate [cytosol] + ADP [cytosol] + Phosphate [cytosol] + PROTON [cytosol]. _EX_SO4, no gene assigned.
- D-Alanine [periplasm] <-> D-Alanine [cytosol]. _DALA, no gene assigned.
- cyclodextrin [extracellular] <-> cyclodextrin [cytosol]. _starch, no gene assigned.
- PROTON [periplasm] + N-(N-acetyl-4-O-(2-(acetylamino)-2-deoxy-beta-D-glucopyranosyl)-1,6-anhydro-beta-muramoyl)-L-alanyl-D-gamma-glutamyl-(6R)-6-carboxy-L-lysyl-D-alanine [periplasm] <-> PROTON [cytosol] + N-(N-acetyl-4-O-(2-(acetylamino)-2-deoxy-beta-D-glucopyranosyl)-1,6-anhydro-beta-muramoyl)-L-alanyl-D-gamma-glutamyl-(6R)-6-carboxy-L-lysyl-D-alanine [cytosol]. _TRANS_RXN0_226, encoded by EG12183.
- Hpr-pi-phospho-L-histidines [cytosol] + Galactitol [periplasm] -> Galactitol 1-phosphate [cytosol] + Hpr-Histidine [cytosol]. _TRANS_RXN_161, encoded by EG12414 or EG12415 or EG12416.
- Teichoic-P-Gro-Glc [cytosol] + ATP [cytosol] + H2O [cytosol] -> Teichoic-P-Gro-Glc [periplasm] + ADP [cytosol] + Phosphate [cytosol] + PROTON [cytosol]. _RXN_18028, encoded by BSU35710 or BSU35700.
- 1-Phosphatidyl-2-O-D-Ala-Glycerol [periplasm] + Teichoic-P-Gro-Glc [periplasm] <-> 4-O-[{2-D-alanyl-(2R)-glycerophospho}n-((2R)-glycerylphospho)]-N-acetyl-beta-D-mannosaminyl-(1->4)-N-acetyl-alpha-D-glucosaminyl-diphospho-ditrans,octacis-undecaprenol [periplasm] + 1,2-diacyl-sn-glycero-3-phospho-(1'-sn-glycerol) [cytosol]. _63216_RXN, encoded by BSU38510.
- C6 [cytosol] + 4-O-[{2-D-alanyl-(2R)-glycerophospho}n-((2R)-glycerylphospho)]-N-acetyl-beta-D-mannosaminyl-(1->4)-N-acetyl-alpha-D-glucosaminyl-diphospho-ditrans,octacis-undecaprenol [periplasm] + H2O [periplasm] -> (2Z,6Z,10Z,14Z,18Z,22Z,26Z,30Z,34E,38E)-3,7,11,15,19,23,27,31,35,39,43-undecamethyltetratetraconta-2,6,10,14,18,22,26,30,34,38,42-undecaen-1-yl phosphate [cytosol] + Gro-P-Teichoic-peptidoglycan [periplasm] + 2 PROTON [periplasm] + Di trans poly cis Undecaprenyl diphosphate [periplasm]. _TEICHOICSYN8_RXN, encoded by BSU35840 or BSU35650 or BSU35520.
- D-Ala-DltC [cytosol] + 1,2-diacyl-sn-glycero-3-phospho-(1'-sn-glycerol) [cytosol] -> 1-Phosphatidyl-2-O-D-Ala-Glycerol [periplasm] + D-alanine-carrier-protein [cytosol]. _RXN_18013, encoded by G-44675 or BSU38530 or G-44692 or G-44722.
- ATP [cytosol] + CPD1G-1354 [cytosol] + H2O [cytosol] -> ADP [cytosol] + CPD1G-1354 [periplasm] + Phosphate [cytosol] + PROTON [cytosol]. _RXN1G_474, encoded by G185E-5445.
- ATP [cytosol] + CPD1G-1353 [cytosol] + H2O [cytosol] -> ADP [cytosol] + CPD1G-1353 [periplasm] + Phosphate [cytosol] + PROTON [cytosol]. _RXN1G_473, encoded by G185E-5445.
- ATP [cytosol] + CPD1G-1346 [cytosol] + H2O [cytosol] -> ADP [cytosol] + CPD1G-1346 [periplasm] + Phosphate [cytosol] + PROTON [cytosol]. _RXN1G_472, encoded by G185E-5445.
- ATP [cytosol] + CPD1G-1345 [cytosol] + H2O [cytosol] -> ADP [cytosol] + CPD1G-1345 [periplasm] + Phosphate [cytosol] + PROTON [cytosol]. _RXN1G_470, encoded by G185E-5445.
- ATP [cytosol] + CPD1G-1344 [cytosol] + H2O [cytosol] -> ADP [cytosol] + CPD1G-1344 [periplasm] + Phosphate [cytosol] + PROTON [cytosol]. _RXN1G_137, encoded by G185E-5445.
- L-ALPHA-ALANINE [extracellular] <-> L-Alanine [cytosol]. _EX_L_ALPHA_ALANINE, no gene assigned.
- ARG [extracellular] <-> L-Arginine [cytosol]. _EX_ARG, no gene assigned.
- ASN [extracellular] <-> L-Asparagine [cytosol]. _EX_ASN, no gene assigned.
- L-ASPARTATE [extracellular] <-> 1-deoxy-1-(N6-lysino)-D-fructose [cytosol]. _EX_L_ASPARTATE, no gene assigned.
- CYS [extracellular] <-> L-Cysteine [cytosol]. _EX_CYS, no gene assigned.
- GLT [extracellular] <-> L-Glutamate [cytosol]. _EX_GLT, no gene assigned.
- GLN [extracellular] <-> L-Glutamine [cytosol]. _EX_GLN, no gene assigned.
- HIS [extracellular] <-> L-Histidine [cytosol]. _EX_HIS, no gene assigned.
- GLY [extracellular] <-> Glycine [cytosol]. _EX_GLY, no gene assigned.
- Glycine [cytosol] <-> Glycine [periplasm]. _GLY, no gene assigned.
- ILE [extracellular] <-> L-Isoleucine [cytosol]. _EX_ILE, no gene assigned.
- LEU [extracellular] <-> L-Leucine [cytosol]. _EX_LEU, no gene assigned.
- LYS [extracellular] <-> L-Lysine [cytosol]. _EX_LYS, no gene assigned.
- PHE [extracellular] <-> L-Phenylalanine [cytosol]. _EX_PHE, no gene assigned.
- PRO [extracellular] <-> L-Proline [cytosol]. _EX_PRO, no gene assigned.
- SER [extracellular] <-> L-Serine [cytosol]. _EX_SER, no gene assigned.
- THR [extracellular] <-> L-Threonine [cytosol]. _EX_THR, no gene assigned.
- TRP [extracellular] <-> L-Tryptophan [cytosol]. _EX_TRP, no gene assigned.
- TYR [extracellular] <-> L-Tyrosine [cytosol]. _EX_TYR, no gene assigned.
- VAL [extracellular] <-> L-Valine [cytosol]. _EX_VAL, no gene assigned.
- RIBOSE-5P [extracellular] <-> D-Ribose 5-phosphate [cytosol]. _EX_RIBOSE_5P, no gene assigned.
- FRUCTOSE-16-DIPHOSPHATE [extracellular] <-> 1,6-di-O-phosphono-beta-D-fructofuranose [cytosol]. _EX_FRUCTOSE_16_DIPHOSPHATE, no gene assigned.
- FRUCTOSE-6P [extracellular] <-> Beta-D-Fructose 6-phosphate [cytosol]. _EX_FRUCTOSE_6P, no gene assigned.
- GAP [extracellular] <-> Glyceraldehyde 3-phosphate [cytosol]. _EX_GAP, no gene assigned.
- CPD-2961 [extracellular] <-> 6-Phospho-D-gluconate [cytosol]. _EX_CPD_2961, no gene assigned.
- 2-KETO-3-DEOXY-6-P-GLUCONATE [extracellular] <-> 2-Dehydro-3-deoxy-D-gluconate 6-phosphate [cytosol]. _EX_2_KETO_3_DEOXY_6_P_GLUCONATE, no gene assigned.
- G3P [extracellular] <-> 3-Phospho-D-glycerate [cytosol]. _EX_G3P, no gene assigned.
- PHOSPHO-ENOL-PYRUVATE [extracellular] <-> Phosphoenolpyruvate [cytosol]. _EX_PHOSPHO_ENOL_PYRUVATE, no gene assigned.
- ACETYL-COA [extracellular] <-> Acetyl-CoA [cytosol]. _EX_ACETYL_COA, no gene assigned.
- SUC [extracellular] <-> Succinate [cytosol]. _EX_SUC, no gene assigned.
- Fumarate [cytosol] + Menaquinol [intramembrane] <-> Menaquinone [intramembrane] + Succinate [cytosol]. _R601_RXN, encoded by EG10330 or EG10331 or EG10332 or EG10333 or HP0193 or HP0192 or HP0191.
- L-Malate [cytosol] + Menaquinone [intramembrane] -> Menaquinol [intramembrane] + Oxaloacetate [cytosol]. _RXNI_3, encoded by HP0086.
- Menaquinols [extracellular] <-> Menaquinol [intramembrane]. _EX_Menaquinols, no gene assigned.
- 3 Menaquinone [intramembrane] + Protoporphyrinogen IX [cytosol] -> Protoporphyrin [cytosol] + 3 Menaquinol [intramembrane]. _RXN0_6259, encoded by EG11485.
- Succinate [cytosol] + Ubiquinone [intramembrane] -> Ubiquinol [intramembrane] + Fumarate [cytosol]. _SUCCINATE_DEHYDROGENASE_UBIQUINONE_RXN, encoded by EG10934 or EG10933 or EG10932 or EG10931 or YDR178W or YKL141W or YKL148C or YLL041C or HS04095 or HS01106 or HS07690 or HS07014 or AT5G66760 or AT5G40650 or AT5G09600 or AT4G32210 or AT2G46505 or AT1G47420 or AT1G08480 or AT5G62575 or AT3G47833 or AT2G46390.
- FUM [extracellular] <-> Fumarate [cytosol]. _EX_FUM, no gene assigned.
- MAL [extracellular] <-> L-Malate [cytosol]. _EX_MAL, no gene assigned.
- L-Malate [cytosol] + Ubiquinone [intramembrane] -> Ubiquinol [intramembrane] + Oxaloacetate [cytosol]. _MALATE_DEHYDROGENASE_ACCEPTOR_RXN, encoded by EG12069.
- CIT [extracellular] <-> Citrate [cytosol]. _EX_CIT, no gene assigned.
- GLYCERATE [extracellular] <-> (R)-Glycerate [cytosol]. _EX_GLYCERATE, no gene assigned.
- PPI [extracellular] <-> Diphosphate [cytosol]. _EX_PPI, no gene assigned.
- THIAMINE-PYROPHOSPHATE [extracellular] <-> Thiamine diphosphate [cytosol]. _EX_THIAMINE_PYROPHOSPHATE, no gene assigned.
- RIBOFLAVIN [extracellular] <-> Riboflavin [cytosol]. _EX_RIBOFLAVIN, no gene assigned.
- ADENOSYLCOBALAMIN [extracellular] <-> Adenosylcobalamin [cytosol]. _EX_ADENOSYLCOBALAMIN, no gene assigned.
- Ubiquinols [extracellular] <-> Ubiquinol [intramembrane]. _EX_Ubiquinols, no gene assigned.
- CO-A [extracellular] <-> Coenzyme A [cytosol]. _EX_CO_A, no gene assigned.
- FMN [extracellular] <-> FMN [cytosol]. _EX_FMN, no gene assigned.
- 10-FORMYL-THF [extracellular] <-> 10-Formyltetrahydrofolate [cytosol]. _EX_10_FORMYL_THF, no gene assigned.
- FAD [extracellular] <-> Flavin adenine dinucleotide oxidized [cytosol]. _EX_FAD, no gene assigned.
- GLUTATHIONE [extracellular] <-> Reduced glutathione [cytosol]. _EX_GLUTATHIONE, no gene assigned.
- 2-OCTAPRENYLPHENOL [extracellular] <-> 2-Octaprenylphenol [cytosol]. _EX_2_OCTAPRENYLPHENOL, no gene assigned.
- METHYLENE-THF [extracellular] <-> 5,10-Methylenetetrahydrofolate [cytosol]. _EX_METHYLENE_THF, no gene assigned.
- PYRIDOXAL_PHOSPHATE [extracellular] <-> Pyridoxal 5'-phosphate [cytosol]. _EX_PYRIDOXAL_PHOSPHATE, no gene assigned.
- S-ADENOSYLMETHIONINE [extracellular] <-> (S)-S-adenosyl-L-methionine [cytosol]. _EX_S_ADENOSYLMETHIONINE, no gene assigned.
- 2-Demethylmenaquinol 8 [cytosol] + (S)-S-adenosyl-L-methionine [cytosol] -> S-Adenosyl-L-homocysteine [cytosol] + PROTON [cytosol] + Menaquinol [intramembrane]. _ADOMET_DMK_METHYLTRANSFER_RXN, encoded by EG11473.
- 2-Octaprenyl-3-methyl-5-hydroxy-6-methoxy-1,4-benzoquinol [cytosol] + (S)-S-adenosyl-L-methionine [cytosol] -> S-Adenosyl-L-homocysteine [cytosol] + Ubiquinol [intramembrane] + PROTON [cytosol]. _DHHB_MELTRANSFER_RXN, no gene assigned.
- THF [extracellular] <-> 5,6,7,8-Tetrahydrofolate [cytosol]. _EX_THF, no gene assigned.
- PROTOHEME [extracellular] <-> Protoheme [cytosol]. _EX_PROTOHEME, no gene assigned.
- GDP-MANNOSE [extracellular] <-> GDP-D-mannose [cytosol]. _EX_GDP_MANNOSE, no gene assigned.
- Glycogens [extracellular] <-> Glycogen [cytosol]. _EX_Glycogens, no gene assigned.
- SUCROSE [extracellular] <-> Sucrose [cytosol]. _EX_SUCROSE, no gene assigned.
- HYDROGEN-MOLECULE [extracellular] <-> H2 [cytosol]. _EX_HYDROGEN_MOLECULE, no gene assigned.
- ETOH [extracellular] <-> Ethanol [cytosol]. _EX_ETOH, no gene assigned.
- PROPIONATE [extracellular] <-> CH3-CH2-COO(-) [cytosol]. _EX_PROPIONATE, no gene assigned.
- PROPANE-1-2-DIOL [extracellular] <-> (S)-Propane-1,2-diol [cytosol]. _EX_PROPANE_1_2_DIOL, no gene assigned.
- CPD-10353 [extracellular] <-> R Acetoin [cytosol]. _EX_CPD_10353, no gene assigned.
- BUTANEDIOL [extracellular] <-> (2R,3R)-butane-2,3-diol [cytosol]. _EX_BUTANEDIOL, no gene assigned.
- FORMATE [extracellular] <-> Formate [cytosol]. _EX_FORMATE, no gene assigned.
- CARBON-DIOXIDE [extracellular] <-> CO2 [cytosol]. _EX_CARBON_DIOXIDE, no gene assigned.
- ACET [extracellular] <-> Acetate [cytosol]. _EX_ACET, no gene assigned.
- BUTYRIC_ACID [extracellular] <-> 1-butanoate [cytosol]. _EX_BUTYRIC_ACID, no gene assigned.
- CARBON-MONOXIDE [extracellular] <-> Carbon monoxide [cytosol]. _EX_CARBON_MONOXIDE, no gene assigned.
- PUTRESCINE [extracellular] <-> Putrescine [cytosol]. _EX_PUTRESCINE, no gene assigned.
- Poly-Hydroxybutyrate [extracellular] <-> PHB [cytosol]. _EX_Poly_Hydroxybutyrate, no gene assigned.

Genes: EG11528, EG10748, EG10605, G7322, G7668, BSU38510, G-2941, G-2943, G-2945, G-2982, G-2981, G-2984, G-2983, G-2988, G-2987, G-9518, G-9517, G1G01-4212, G1G01-4213, G-9553, G-9552, HP0086, BSU35840, BSU35650, BSU35520, EG11473, G-2923, G-2922, G-2921, G-2924, G-2925, G-2926, G-2932, G-2931, G-2930, G-2929, G-2928, G-2927, EG12069, EG10807, AT5G23300, EG11963, EG11485, G-17991, G-3842, G-3841, G-15259, G-15258, G-2864, EG10330, EG10331, EG10332, EG10333, HP0193, HP0192, HP0191, EG10369, G-252, G-251, G-10240, G-637, G-636, G-635, G-634, GQT-5779, GQT-5777, GQT-5778, GQT-5776, AT3G02090, AT1G51980, AT5G13430, AT3G27240, ATMG00220, G-15262, G3O-31243, HS00029, HS11349, HS09867, HS00277, HS06753, HS10708, HS08128, HS09077, HS15855, HS05111, EG10934, EG10933, EG10932, EG10931, YDR178W, YKL141W, YKL148C, YLL041C, HS04095, HS01106, HS07690, HS07014, AT5G66760, AT5G40650, AT5G09600, AT4G32210, AT2G46505, AT1G47420, AT1G08480, AT5G62575, AT3G47833, AT2G46390, G-80517, G-80518, G-80513, G-80514, G-80515, G-80516, AT4G37830, AT2G47380, AT3G15640, AT1G80230, ATMG00730, ATMG00160, ATMG01360, Q0045, Q0250, Q0275, YGL187C, YNL052W, YHR051W, YMR256C, YLR395C, YDL067C, YLR038C, YGL191W, BSU14920, BSU14910, BSU14900, BSU14890, HS00026, HS00027, HS00028, HS05494, HS11312, HS06090, HS03462, HS05010, HS09158, HS03606, HS05498, HS05077, HS11040, HS08711, G-12464, G-12465, G-12466, AT4G20150, AT2G31490, AT2G27730, AT2G42310, AT3G57785, AT5G63510, AT3G48680, AT1G47260, AT5G66510, AT3G47930, ATMG00516, ATMG01120, ATMG00665, ATMG00513, ATMG00060, ATMG00510, AT1G49140, ATMG00070, AT5G52840, AT3G08610, AT2G47690, AT4G16450, AT2G02050, AT3G12260, AT3G03100, AT2G33220, AT5G67590, AT5G11770, AT1G79010, AT4G02580, AT2G20360, AT5G08530, AT5G37510, SYNPCC7942_1743, SYNPCC7942_1344, SYNPCC7942_1182, SYNPCC7942_1181, SYNPCC7942_1982, SYNPCC7942_2234, SYNPCC7942_0413, SYNPCC7942_1345, SYNPCC7942_1346, SYNPCC7942_1180, SYNPCC7942_1415, SYNPCC7942_1343, SYNPCC7942_1976, SYNPCC7942_1977, SYNPCC7942_2092, SYNPCC7942_2091, SYNPCC7942_2093, SYNPCC7942_2094, HS08459, HS11253, HS09641, HS03332, HS03864, HS07258, HS09799, HS09048, G66-32694, HS08339, HS00422, HS00036, HS00035, HS00034, HS00033, HS00032, HS00031, HS00030, HS00112, HS05364, HS03370, HS16402, HS05385, HS06589, HS04297, HS09632, HS00037, HS05206, G66-33023, HS10204, HS05539, HS04875, HS14193, HS06786, HS07466, HS09335, HS01908, HS09208, HS06175, HS00843, HS04271, HS01679, HS09306, HS03223, HS07729, EG12083, EG12084, EG12086, EG11774, EG12087, EG12089, EG12093, EG11773, EG12092, EG12091, EG12090, EG12088, EG12082, HS10326, EG12183, EG12414, EG12415, EG12416, EG10642, EG12153, BSU35710, BSU35700, G185E-5445, G-44675, BSU38530, G-44692, G-44722

Subsystem: Transport